One carbon pool by folate in [Ruminococcus] sp. 2789STDY5608817 / [Eubacterium] sp. 2789STDY5834872 (metagenomic species pangenome msp_0655)
Subsystem of Gut microbiome atlas model msp_0655, a genome-scale metabolic model of [Ruminococcus] sp. 2789STDY5608817 / [Eubacterium] sp. 2789STDY5834872 (metagenomic species pangenome msp_0655). It holds 14 reactions.
The model file names no subsystems; reactions are grouped by the subsystem or pathway that their identifiers have in BiGG, VMH, KEGG or MetaCyc, so a group may be only a fragment of its pathway.

1. 5,6,7,8-Tetrahydrofolate:NAD+ oxidoreductase, EC 1.5.1.3
   NADH + H+ + Dihydrofolate => NAD + Tetrahydrofolate  (cytosol)

2. Formate:tetrahydrofolate ligase (ADP-forming), EC 3.5.4.9, 6.3.4.3
   ATP + Formate + Tetrahydrofolate => ADP + Phosphate + 10-Formyltetrahydrofolate  (cytosol)

3. 5,10-Methenyltetrahydrofolate 5-hydrolase(decyclizing), EC 3.5.4.9, 6.3.4.3
   H2O + 5-10-Methenyltetrahydrofolate <=> H+ + 10-Formyltetrahydrofolate  (cytosol)

4. 10-Formyltetrahydrofolate:L-methionyl-tRNA N-formyltransferase, EC 2.1.2.9
   10-Formyltetrahydrofolate + L-Methionyl-tRNA => H+ + Tetrahydrofolate + N-Formylmethionyl-tRNA  (cytosol)

5. dihydrofolate reductase, EC 1.5.1.3
   2 NADP + Tetrahydrofolate => 2 NADPH + 2 H+ + Folate  (cytosol)

6. 5,6,7,8-Tetrahydrofolate:NAD+ oxidoreductase, EC 1.5.1.3
   2 NAD + Tetrahydrofolate <=> 2 NADH + 2 H+ + Folate  (cytosol)

7. 5,6,7,8-Tetrahydrofolate:NADP+ oxidoreductase, EC 1.5.1.3
   NADPH + H+ + Dihydrofolate => NADP + Tetrahydrofolate  (cytosol)

8. 5,10-methylenetetrahydrofolate:NADP+ oxidoreductase, EC 1.5.1.5
   NADP + 5-10-Methylenetetrahydrofolate <=> NADPH + 5-10-Methenyltetrahydrofolate  (cytosol)

9. rxn03005, EC 2.1.2.2
   H2O + 5-10-Methenyltetrahydrofolate + GAR => 2 H+ + Tetrahydrofolate + N-Formyl-GAR  (cytosol)

10. 5-methyltetrahydrofolate:NADP+ oxidoreductase, EC 1.5.1.20, 1.7.99.5
   NADPH + H+ + 5-10-Methylenetetrahydrofolate => NADP + 5-Methyltetrahydrofolate  (cytosol)

11. Dihydrofolate:NAD+ oxidoreductase, EC 1.5.1.3
   NAD + Dihydrofolate => NADH + H+ + Folate  (cytosol)

12. Dihydrofolate:NADP+ oxidoreductase, EC 1.5.1.3
   NADP + Dihydrofolate => NADPH + H+ + Folate  (cytosol)

13. 5-Formyltetrahydrofolate cyclo-ligase (ADP-forming), EC 6.3.3.2
   ATP + 5-Formyltetrahydrofolate => ADP + Phosphate + 5-10-Methenyltetrahydrofolate  (cytosol)

14. 5-methyltetrahydrofolate:NAD+ oxidoreductase, EC 1.5.1.20
   NADH + H+ + 5-10-Methylenetetrahydrofolate => NAD + 5-Methyltetrahydrofolate  (cytosol)